blankName (saracardoso/Metabolic_Models): Eicosanoid metabolism
Organism: Homo sapiens
30 reactions and 32 genes.

reaction | equation | compartment | EC | gene rule | PMID
MAR08545 | arachidonate + O2 => 12(R)-HPETE | cytosol | 1.13.11.- | ALOX12B | -
MAR08546 | (13E)-11alpha-hydroxy-9,15-dioxoprost-13-enoate + H+ + NADPH <=> NADP+ + prostaglandin E1 | cytosol | - | DHRS4 or CBR1 or CBR3 | -
MAR08547 | H2O + leukotriene C4 <=> glycine + leukotriene F4 | cytosol | - | - | -
MAR08549 | H2O + leukotriene F4 => glutamate + leukotriene E4 | cytosol | - | - | - Closed in the default model.
MAR08550 | GSH + leukotriene A4 => leukotriene C4 | endoplasmic reticulum | 4.4.1.20 | LTC4S | -
MAR08548 | H2O + leukotriene C4 <=> glutamate + LTD4 | endoplasmic reticulum | 2.3.2.2 | GGT5 or GGT1 or GGTLC2 or GGT7 or GGT2P or GGTLC1 or GGT6 | -
MAR08552 | H2O + LTD4 => glycine + leukotriene E4 | cytosol | - | - | - Closed in the default model.
MAR08554 | arachidonate + H+ + NADPH + O2 => 12-hydroxy-arachidonate + H2O + NADP+ | endoplasmic reticulum | 1.14.14.1 | CYP2F1 | -
MAR08555 | arachidonate + H+ + NADPH + O2 => 18-hydroxy-arachidonate + H2O + NADP+ | endoplasmic reticulum | 1.14.14.1 | CYP4F8 | -
MAR08556 | arachidonate + H+ + NADPH + O2 => 10-HETE + H2O + NADP+ | endoplasmic reticulum | 1.14.14.1 | CYP4F12 | -
MAR08557 | arachidonate + H+ + NADPH + 2 O2 => H2O + NADP+ + prostaglandin H2 | cytosol | 1.14.99.1 | PTGS2 or PTGS1 | - Closed in the default model.
MAR08558 | arachidonate + H+ + NADPH + 2 O2 => H2O + NADP+ + prostaglandin H2 | endoplasmic reticulum | 1.14.99.1 | PTGS2 or PTGS1 | - Closed in the default model.
MAR08559 | prostaglandin D2 => prostaglandin H2 | endoplasmic reticulum | 5.3.99.2 | PTGDS or HPGDS | - Closed in the default model.
MAR08560 | prostaglandin E2 => prostaglandin H2 | endoplasmic reticulum | 5.3.99.3 | PTGES3 or PTGES2 or PTGES | - Closed in the default model.
MAR08561 | 20-OH-LTB4 + O2 => 20-COOH-LTB4 + H+ + H2O | endoplasmic reticulum | - | - | - Closed in the default model.
MAR01575: Cytochrome P450 Leukotriene B4 | 20-OH-LTB4 + NADPH + 1.5 O2 => 20-COOH-LTB4 + 2 H2O + NADP+ | endoplasmic reticulum | - | - | 11160764, 2172735, 3001504 Closed in the default model.
MAR03016: RE2078M | prostaglandin E2 => H2O + prostaglandin A2 | mitochondria | - | - | 10200320, 234423 Closed in the default model.
MAR03801: Long-Chain-Fatty-Acid- Coenzyme A Ligase | 6,7-dihydro-5-oxo-12-epi-LTB4 + ATP + CoA <=> 5-oxo-12(R)-hydroxy-eicosa-(8E,10E,14Z)-trienoyl-CoA + AMP + PPi | mitochondria | 6.2.1.3 | ACSL4 or ACSL3 or ACSL1 or ACSL6 or ACSL5 | 9784915
MAR03803: Long-Chain-Fatty-Acid- Coenzyme A Ligase | 6,7-dihydro-5-oxo-12-epi-LTB4 + ATP + CoA <=> 5-oxo-12(R)-hydroxy-eicosa-(8E,10E,14Z)-trienoyl-CoA + AMP + PPi | endoplasmic reticulum | 6.2.1.3 | ACSL4 or ACSL3 or SLC27A2 or ACSL1 or ACSL6 or ACSL5 | 9784915
MAR03805: Long-Chain-Fatty-Acid- Coenzyme A Ligase | 6,7-dihydro-5-oxo-12-epi-LTB4 + ATP + CoA <=> 5-oxo-12(R)-hydroxy-eicosa-(8E,10E,14Z)-trienoyl-CoA + AMP + PPi | peroxisome | 6.2.1.3 | ACSL4 or ACSL3 or SLC27A2 or ACSL1 or ACSL6 or ACSL5 | 9784915
MAR03836: RE3421R | prostaglandin J2 => delta-12-prostaglandin J2 | endoplasmic reticulum | - | - | 11786541, 8521498 Closed in the default model.
MAR03840: Leukotriene-B4 20-Monooxygenase | 10,11-dihydro-12-epi-LTB4 + H+ + NADPH + O2 => 20-OH-10,11-dihydro-LTB4 + H2O + NADP+ | cytosol | 1.14.13.30 | - | 8244977, 9862787 Closed in the default model.
MAR03842: Leukotriene-B4 20-Monooxygenase | H+ + NADPH + O2 + 10,11-dihydro-12-epi-LTB4 => 20-OH-10,11-dihydro-LTB4 + H2O + NADP+ | endoplasmic reticulum | 1.14.13.30 | CYP4F22 or CYP4F2 or CYP4F3 | 8244977, 9862787
MAR03846: Long-Chain-Fatty-Acid- Coenzyme A Ligase | 10,11-dihydro-12-epi-LTB4 + ATP + CoA <=> 10,11-dihydro-LTB4-CoA + AMP + PPi | mitochondria | 6.2.1.3 | ACSL4 or ACSL3 or ACSL1 or ACSL6 or ACSL5 | 9784915
MAR03872: Long-Chain-Fatty-Acid- Coenzyme A Ligase | ATP + CoA + 10,11-dihydro-12-epi-LTB4 <=> 10,11-dihydro-LTB4-CoA + AMP + PPi | endoplasmic reticulum | 6.2.1.3 | ACSL4 or ACSL3 or SLC27A2 or ACSL1 or ACSL6 or ACSL5 | 9784915
MAR03874: Long-Chain-Fatty-Acid- Coenzyme A Ligase | 10,11-dihydro-12-epi-LTB4 + ATP + CoA <=> 10,11-dihydro-LTB4-CoA + AMP + PPi | peroxisome | 6.2.1.3 | ACSL4 or ACSL3 or SLC27A2 or ACSL1 or ACSL6 or ACSL5 | 9784915
MAR03880: RE3452C | 3 arachidonate + 5 H+ + 5 O2- => 3 12-peroxy-(5Z,8Z,10E,14Z)-eicosatetraenoate + 4 H2O | cytosol | - | - | 2123555
MAR03898: RE3490C | 15(S)-HPETE => 15(S)-HEPE + H2O | cytosol | 3.1.2.2 | - | 11034610 Closed in the default model.
MAR09934: Formation of 15-Keto-Prostaglandin F2A | NAD+ + prostaglandin F2alpha <=> H+ + NADH + 15-Keto-Prostaglandin F2A | cytosol | 1.1.1.141, 1.1.1.196 | HPGD | 21962087
MAR10406: Formation of Thromboxane B2 | H2O + thromboxane A2 <=> thromboxane B2 | cytosol | - | - | 21962087